Fatty acid biosynthesis in Shewanella sp.
Subsystem of Shewanella_sp__NWS_MAG_00001__testmultiplegenomes_RAST_fbamodel_SEED_model (TheMEMOLab/SalmonMicrobialGenomeAtlas_SMGA), a genome-scale metabolic model of Shewanella sp.. It holds 35 reactions and 20 genes.
The model file names no subsystems; reactions are grouped by the subsystem or pathway that their identifiers have in BiGG, VMH, KEGG or MetaCyc, so a group may be only a fragment of its pathway.

reaction | equation | compartment | EC | gene rule | PMID
rxn05334_c0: (3R)-3-Hydroxybutanoyl-[acyl-carrier-protein] hydro-lyase | (R)-3-Hydroxyoctanoyl-[acyl-carrier protein] <-> H2O + (2E)-Octenoyl-[acp] | cytosol_0 | 2.3.1.85, 2.3.1.86, 4.2.1.58 | Shewanella_sp._NWS_MAG_00001__testmultiplegenomes.RAST.CDS.695 or Shewanella_sp._NWS_MAG_00001__testmultiplegenomes.RAST.CDS.1797 | -
rxn05325_c0: Octanoyl acyl carrier protein malonyl CoA C acyltransferasedecarboxylating oxoacyl and enoyl reducing | NADH + H+ + (2E)-Octenoyl-[acp] -> NAD + Octanoyl-ACP | cytosol_0 | 1.3.1.9, 2.3.1.86 | Shewanella_sp._NWS_MAG_00001__testmultiplegenomes.RAST.CDS.2220 | -
rxn05343_c0: Octanoyl acyl carrier protein malonyl acyl carrier protein C acyltransferase decarboxylating | Octanoyl-ACP + Malonyl-acyl-carrierprotein- -> CO2 + 3-oxodecanoyl-acp + ACP | cytosol_0 | 2.3.1.179, 2.3.1.180, 2.3.1.41 | Shewanella_sp._NWS_MAG_00001__testmultiplegenomes.RAST.CDS.2610 or (Shewanella_sp._NWS_MAG_00001__testmultiplegenomes.RAST.CDS.342 or Shewanella_sp._NWS_MAG_00001__testmultiplegenomes.RAST.CDS.669) or Shewanella_sp._NWS_MAG_00001__testmultiplegenomes.RAST.CDS.1367 or Shewanella_sp._NWS_MAG_00001__testmultiplegenomes.RAST.CDS.1895 | -
rxn05338_c0: (3R)-3-Hydroxydecanoyl-[acyl-carrier-protein]:NADP+ oxidoreductase | NADP + (R)-3-Hydroxydecanoyl-[acyl-carrier protein] <-> NADPH + H+ + 3-oxodecanoyl-acp | cytosol_0 | 1.1.1.100, 2.3.1.85, 2.3.1.86 | Shewanella_sp._NWS_MAG_00001__testmultiplegenomes.RAST.CDS.1369 or Shewanella_sp._NWS_MAG_00001__testmultiplegenomes.RAST.CDS.671 | -
rxn05458_c0: Acyl carrier protein acetyltransferase | CoA + H+ + hexadecanoyl-acp <-> Palmitoyl-CoA + ACP | cytosol_0 | - | Shewanella_sp._NWS_MAG_00001__testmultiplegenomes.RAST.CDS.672 | -
rxn05465_c0: Malonyl CoA acyl carrier protein S malonyltransferase | H+ + Malonyl-CoA + ACP <-> CoA + Malonyl-acyl-carrierprotein- | cytosol_0 | 2.3.1.39, 2.3.1.85, 2.3.1.86 | (Shewanella_sp._NWS_MAG_00001__testmultiplegenomes.RAST.CDS.1898 or Shewanella_sp._NWS_MAG_00001__testmultiplegenomes.RAST.CDS.1897 or Shewanella_sp._NWS_MAG_00001__testmultiplegenomes.RAST.CDS.670) or Shewanella_sp._NWS_MAG_00001__testmultiplegenomes.RAST.CDS.672 | -
rxn05346_c0: butyryl acyl carrier protein malonyl acyl carrier protein C acyltransferase decarboxylating | Butyryl-ACP + Malonyl-acyl-carrierprotein- -> CO2 + 3-Oxohexanoyl-[acp] + ACP | cytosol_0 | 2.3.1.179, 2.3.1.180, 2.3.1.41 | Shewanella_sp._NWS_MAG_00001__testmultiplegenomes.RAST.CDS.2610 or Shewanella_sp._NWS_MAG_00001__testmultiplegenomes.RAST.CDS.1370 or (Shewanella_sp._NWS_MAG_00001__testmultiplegenomes.RAST.CDS.342 or Shewanella_sp._NWS_MAG_00001__testmultiplegenomes.RAST.CDS.669) or Shewanella_sp._NWS_MAG_00001__testmultiplegenomes.RAST.CDS.1367 or Shewanella_sp._NWS_MAG_00001__testmultiplegenomes.RAST.CDS.1895 | -
rxn05337_c0: (3R)-3-Hydroxyhexanoyl-[acyl-carrier-protein]:NADP+ oxidoreductase | NADP + D-3-Hydroxyhexanoyl-[acp] <-> NADPH + 3-Oxohexanoyl-[acp] | cytosol_0 | 1.1.1.100, 2.3.1.85, 2.3.1.86 | Shewanella_sp._NWS_MAG_00001__testmultiplegenomes.RAST.CDS.1369 or Shewanella_sp._NWS_MAG_00001__testmultiplegenomes.RAST.CDS.671 | -
rxn05349_c0: acetyl-CoA:[acyl-carrier-protein] S-acetyltransferase | Acetyl-CoA + ACP <-> CoA + Acetyl-ACP | cytosol_0 | 2.3.1.179, 2.3.1.180, 2.3.1.38 | Shewanella_sp._NWS_MAG_00001__testmultiplegenomes.RAST.CDS.670 or Shewanella_sp._NWS_MAG_00001__testmultiplegenomes.RAST.CDS.1898 or Shewanella_sp._NWS_MAG_00001__testmultiplegenomes.RAST.CDS.1897 | -
rxn05347_c0: Acyl acyl carrier protein malonyl acyl carrier protein C acyltransferase decarboxylating | Malonyl-acyl-carrierprotein- + Acetyl-ACP -> CO2 + Acetoacetyl-ACP + ACP | cytosol_0 | 2.3.1.179, 2.3.1.180, 2.3.1.41 | Shewanella_sp._NWS_MAG_00001__testmultiplegenomes.RAST.CDS.2610 or Shewanella_sp._NWS_MAG_00001__testmultiplegenomes.RAST.CDS.1370 or (Shewanella_sp._NWS_MAG_00001__testmultiplegenomes.RAST.CDS.342 or Shewanella_sp._NWS_MAG_00001__testmultiplegenomes.RAST.CDS.669) or Shewanella_sp._NWS_MAG_00001__testmultiplegenomes.RAST.CDS.1367 or Shewanella_sp._NWS_MAG_00001__testmultiplegenomes.RAST.CDS.1895 | -
rxn05339_c0: (3R)-3-Hydroxybutanoyl-[acyl-carrier protein]:NADP+ oxidoreductase | NADP + (R)-3-Hydroxybutanoyl-[acyl-carrier protein] <-> NADPH + Acetoacetyl-ACP | cytosol_0 | 1.1.1.100, 2.3.1.85, 2.3.1.86 | Shewanella_sp._NWS_MAG_00001__testmultiplegenomes.RAST.CDS.1369 or Shewanella_sp._NWS_MAG_00001__testmultiplegenomes.RAST.CDS.671 | -
rxn05350_c0: hexanoyl acyl carrier protein malonyl acyl carrier protein C acyltransferase decarboxylating | H+ + Hexanoyl-ACP + Malonyl-acyl-carrierprotein- -> CO2 + 3-oxooctanoyl-acp + ACP | cytosol_0 | 2.3.1.179, 2.3.1.180, 2.3.1.41 | Shewanella_sp._NWS_MAG_00001__testmultiplegenomes.RAST.CDS.2610 or Shewanella_sp._NWS_MAG_00001__testmultiplegenomes.RAST.CDS.1370 or (Shewanella_sp._NWS_MAG_00001__testmultiplegenomes.RAST.CDS.342 or Shewanella_sp._NWS_MAG_00001__testmultiplegenomes.RAST.CDS.669) or Shewanella_sp._NWS_MAG_00001__testmultiplegenomes.RAST.CDS.1367 or Shewanella_sp._NWS_MAG_00001__testmultiplegenomes.RAST.CDS.1895 | -
rxn05341_c0: (3R)-3-Hydroxyoctanoyl-[acyl-carrier-protein]:NADP+ oxidoreductase | NADP + (R)-3-Hydroxyoctanoyl-[acyl-carrier protein] <-> NADPH + H+ + 3-oxooctanoyl-acp | cytosol_0 | 1.1.1.100, 2.3.1.85, 2.3.1.86 | Shewanella_sp._NWS_MAG_00001__testmultiplegenomes.RAST.CDS.1369 or Shewanella_sp._NWS_MAG_00001__testmultiplegenomes.RAST.CDS.671 | -
rxn08766_c0: FabH | Acetyl-CoA + Malonyl-acyl-carrierprotein- -> CoA + CO2 + Acetoacetyl-ACP | cytosol_0 | 2.3.1.180 | Shewanella_sp._NWS_MAG_00001__testmultiplegenomes.RAST.CDS.673 | -
rxn05348_c0: Decanoyl acyl carrier protein malonyl acyl carrier protein C acyltransferase decarboxylating | Decanoyl-ACP + Malonyl-acyl-carrierprotein- -> CO2 + 3-oxododecanoyl-acp + ACP | cytosol_0 | 2.3.1.179, 2.3.1.180, 2.3.1.41 | Shewanella_sp._NWS_MAG_00001__testmultiplegenomes.RAST.CDS.2610 or (Shewanella_sp._NWS_MAG_00001__testmultiplegenomes.RAST.CDS.669 or Shewanella_sp._NWS_MAG_00001__testmultiplegenomes.RAST.CDS.342) or Shewanella_sp._NWS_MAG_00001__testmultiplegenomes.RAST.CDS.1367 or Shewanella_sp._NWS_MAG_00001__testmultiplegenomes.RAST.CDS.1895 | -
rxn05340_c0: (3R)-3-Hydroxydodecanoyl-[acyl-carrier-protein]:NADP+ oxidoreductase | NADP + D-3-Hydroxydodecanoyl-[acp] <-> NADPH + 3-oxododecanoyl-acp | cytosol_0 | 1.1.1.100, 2.3.1.85, 2.3.1.86 | Shewanella_sp._NWS_MAG_00001__testmultiplegenomes.RAST.CDS.671 | -
rxn05345_c0: dodecanoyl acyl carrier protein malonyl acyl carrier protein C acyltransferase decarboxylating | Dodecanoyl-ACP + Malonyl-acyl-carrierprotein- -> CO2 + 3-oxotetradecanoyl-acp + ACP | cytosol_0 | 2.3.1.179, 2.3.1.180, 2.3.1.41 | Shewanella_sp._NWS_MAG_00001__testmultiplegenomes.RAST.CDS.2610 or (Shewanella_sp._NWS_MAG_00001__testmultiplegenomes.RAST.CDS.669 or Shewanella_sp._NWS_MAG_00001__testmultiplegenomes.RAST.CDS.342) or Shewanella_sp._NWS_MAG_00001__testmultiplegenomes.RAST.CDS.1367 or Shewanella_sp._NWS_MAG_00001__testmultiplegenomes.RAST.CDS.1895 | -
rxn05342_c0: 3R 3 Hydroxytetradecanoyl acyl carrier protein NADP plus oxidoreductase | NADP + HMA <-> NADPH + 3-oxotetradecanoyl-acp | cytosol_0 | 1.1.1.100, 2.3.1.85, 2.3.1.86 | Shewanella_sp._NWS_MAG_00001__testmultiplegenomes.RAST.CDS.671 | -
rxn05344_c0: Tetradecanoyl acyl carrier protein malonyl acyl carrier protein C acyltransferase decarboxylating | Myristoyl-ACP + Malonyl-acyl-carrierprotein- -> CO2 + 3-oxohexadecanoyl-acp + ACP | cytosol_0 | 2.3.1.179, 2.3.1.180, 2.3.1.41 | Shewanella_sp._NWS_MAG_00001__testmultiplegenomes.RAST.CDS.2610 or Shewanella_sp._NWS_MAG_00001__testmultiplegenomes.RAST.CDS.1370 or (Shewanella_sp._NWS_MAG_00001__testmultiplegenomes.RAST.CDS.669 or Shewanella_sp._NWS_MAG_00001__testmultiplegenomes.RAST.CDS.342) or Shewanella_sp._NWS_MAG_00001__testmultiplegenomes.RAST.CDS.1367 or Shewanella_sp._NWS_MAG_00001__testmultiplegenomes.RAST.CDS.1895 | -
rxn05336_c0: (3R)-3-Hydroxypalmitoyl-[acyl-carrier-protein]:NADP+ oxidoreductase | NADP + R-3-hydroxypalmitoyl-acyl-carrierprotein- <-> NADPH + 3-oxohexadecanoyl-acp | cytosol_0 | 1.1.1.100, 2.3.1.85, 2.3.1.86 | Shewanella_sp._NWS_MAG_00001__testmultiplegenomes.RAST.CDS.1369 or Shewanella_sp._NWS_MAG_00001__testmultiplegenomes.RAST.CDS.671 | -
rxn05329_c0: (3R)-3-Hydroxybutanoyl-[acyl-carrier-protein] hydro-lyase | (R)-3-Hydroxybutanoyl-[acyl-carrier protein] <-> H2O + But-2-enoyl-[acyl-carrier protein] | cytosol_0 | 4.2.1.58 | Shewanella_sp._NWS_MAG_00001__testmultiplegenomes.RAST.CDS.695 or Shewanella_sp._NWS_MAG_00001__testmultiplegenomes.RAST.CDS.1797 | -
rxn05322_c0: Butyryl acyl carrier protein malonyl CoA C acyltransferasedecarboxylating oxoacyl and enoyl reducing | NADH + 2 H+ + But-2-enoyl-[acyl-carrier protein] -> NAD + Butyryl-ACP | cytosol_0 | 1.3.1.9, 2.3.1.86 | Shewanella_sp._NWS_MAG_00001__testmultiplegenomes.RAST.CDS.2220 | -
rxn05335_c0: (3R)-3-Hydroxypalmitoyl-[acyl-carrier-protein] hydro-lyase | HMA <-> H2O + (2E)-Tetradecenoyl-[acp] | cytosol_0 | 2.3.1.85, 2.3.1.86, 4.2.1.59 | Shewanella_sp._NWS_MAG_00001__testmultiplegenomes.RAST.CDS.1797 | -
rxn05323_c0: Tetradecanoyl acyl carrier protein malonyl CoA C acyltransferasedecarboxylating oxoacyl and enoyl reducing | NADH + 2 H+ + (2E)-Tetradecenoyl-[acp] -> NAD + Myristoyl-ACP | cytosol_0 | 1.3.1.9, 2.3.1.86 | Shewanella_sp._NWS_MAG_00001__testmultiplegenomes.RAST.CDS.2220 | -
rxn05330_c0: (3R)-3-Hydroxybutanoyl-[acyl-carrier-protein] hydro-lyase | D-3-Hydroxyhexanoyl-[acp] <-> H2O + (2E)-Hexenoyl-[acp] | cytosol_0 | 2.3.1.85, 2.3.1.86, 4.2.1.58 | Shewanella_sp._NWS_MAG_00001__testmultiplegenomes.RAST.CDS.695 or Shewanella_sp._NWS_MAG_00001__testmultiplegenomes.RAST.CDS.1797 | -
rxn05326_c0: Hexanoyl acyl carrier protein malonyl CoA C acyltransferasedecarboxylating oxoacyl and enoyl reducing | NADH + H+ + (2E)-Hexenoyl-[acp] -> NAD + Hexanoyl-ACP | cytosol_0 | 1.3.1.9, 2.3.1.86 | Shewanella_sp._NWS_MAG_00001__testmultiplegenomes.RAST.CDS.2220 | -
rxn00947_c0: Palmitate:CoA ligase (AMP-forming) | ATP + CoA + Palmitate -> PPi + AMP + H+ + Palmitoyl-CoA | cytosol_0 | 6.2.1.3 | Shewanella_sp._NWS_MAG_00001__testmultiplegenomes.RAST.CDS.1257 or Shewanella_sp._NWS_MAG_00001__testmultiplegenomes.RAST.CDS.531 or Shewanella_sp._NWS_MAG_00001__testmultiplegenomes.RAST.CDS.3405 | -
rxn05331_c0: (3R)-3-Hydroxybutanoyl-[acyl-carrier-protein] hydro-lyase | D-3-Hydroxydodecanoyl-[acp] <-> H2O + (2E)-Dodecenoyl-[acp] | cytosol_0 | 2.3.1.85, 2.3.1.86, 4.2.1.58 | Shewanella_sp._NWS_MAG_00001__testmultiplegenomes.RAST.CDS.695 or Shewanella_sp._NWS_MAG_00001__testmultiplegenomes.RAST.CDS.1797 | -
rxn05324_c0: Dodecanoyl acyl carrier protein malonyl CoA C acyltransferasedecarboxylating oxoacyl and enoyl reducing | NADH + 2 H+ + (2E)-Dodecenoyl-[acp] -> NAD + Dodecanoyl-ACP | cytosol_0 | 1.3.1.9, 2.3.1.86 | Shewanella_sp._NWS_MAG_00001__testmultiplegenomes.RAST.CDS.2220 | -
rxn00533_c0: Acetyl-CoA:carbon-dioxide ligase (ADP-forming) | ATP + Acetyl-CoA + H2CO3 -> ADP + Phosphate + H+ + Malonyl-CoA | cytosol_0 | 6.4.1.2 | Shewanella_sp._NWS_MAG_00001__testmultiplegenomes.RAST.CDS.1872 or Shewanella_sp._NWS_MAG_00001__testmultiplegenomes.RAST.CDS.1872 | -
rxn05332_c0: (3R)-3-Hydroxypalmitoyl-[acyl-carrier-protein] hydro-lyase | R-3-hydroxypalmitoyl-acyl-carrierprotein- <-> H2O + (2E)-Hexadecenoyl-[acp] | cytosol_0 | 2.3.1.85, 2.3.1.86, 4.2.1.61 | Shewanella_sp._NWS_MAG_00001__testmultiplegenomes.RAST.CDS.695 or Shewanella_sp._NWS_MAG_00001__testmultiplegenomes.RAST.CDS.1797 | -
rxn05328_c0: Hexadecanoyl acyl carrier protein malonyl CoA C acyltransferasedecarboxylating oxoacyl and enoyl reducing | NADH + H+ + (2E)-Hexadecenoyl-[acp] -> NAD + hexadecanoyl-acp | cytosol_0 | 1.3.1.9, 2.3.1.86 | Shewanella_sp._NWS_MAG_00001__testmultiplegenomes.RAST.CDS.2220 | -
rxn05333_c0: (3R)-3-Hydroxybutanoyl-[acyl-carrier-protein] hydro-lyase | (R)-3-Hydroxydecanoyl-[acyl-carrier protein] <-> H2O + H+ + (2E)-Decenoyl-[acp] | cytosol_0 | 2.3.1.85, 2.3.1.86, 4.2.1.58 | Shewanella_sp._NWS_MAG_00001__testmultiplegenomes.RAST.CDS.1797 | -
rxn05327_c0: Decanoyl acyl carrier protein malonyl CoA C acyltransferasedecarboxylating oxoacyl and enoyl reducing | NADH + 2 H+ + (2E)-Decenoyl-[acp] -> NAD + Decanoyl-ACP | cytosol_0 | 1.3.1.9, 2.3.1.86 | Shewanella_sp._NWS_MAG_00001__testmultiplegenomes.RAST.CDS.2220 | -
rxn07455_c0: decenoyl-[acyl-carrier-protein] delta2-trans-delta3-cis-isomerase | (2E)-Decenoyl-[acp] <-> cis-3-Decenoyl-[acyl-carrier protein] | cytosol_0 | 5.3.3.14 | Shewanella_sp._NWS_MAG_00001__testmultiplegenomes.RAST.CDS.1797 or Shewanella_sp._NWS_MAG_00001__testmultiplegenomes.RAST.CDS.1797 | -

Genes: Shewanella_sp._NWS_MAG_00001__testmultiplegenomes.RAST.CDS.695, Shewanella_sp._NWS_MAG_00001__testmultiplegenomes.RAST.CDS.1797, Shewanella_sp._NWS_MAG_00001__testmultiplegenomes.RAST.CDS.2610, Shewanella_sp._NWS_MAG_00001__testmultiplegenomes.RAST.CDS.1370, Shewanella_sp._NWS_MAG_00001__testmultiplegenomes.RAST.CDS.342, Shewanella_sp._NWS_MAG_00001__testmultiplegenomes.RAST.CDS.669, Shewanella_sp._NWS_MAG_00001__testmultiplegenomes.RAST.CDS.1367, Shewanella_sp._NWS_MAG_00001__testmultiplegenomes.RAST.CDS.1895, Shewanella_sp._NWS_MAG_00001__testmultiplegenomes.RAST.CDS.2220, Shewanella_sp._NWS_MAG_00001__testmultiplegenomes.RAST.CDS.673, Shewanella_sp._NWS_MAG_00001__testmultiplegenomes.RAST.CDS.672, Shewanella_sp._NWS_MAG_00001__testmultiplegenomes.RAST.CDS.1369, Shewanella_sp._NWS_MAG_00001__testmultiplegenomes.RAST.CDS.671, Shewanella_sp._NWS_MAG_00001__testmultiplegenomes.RAST.CDS.1898, Shewanella_sp._NWS_MAG_00001__testmultiplegenomes.RAST.CDS.1897, Shewanella_sp._NWS_MAG_00001__testmultiplegenomes.RAST.CDS.670, Shewanella_sp._NWS_MAG_00001__testmultiplegenomes.RAST.CDS.1257, Shewanella_sp._NWS_MAG_00001__testmultiplegenomes.RAST.CDS.531, Shewanella_sp._NWS_MAG_00001__testmultiplegenomes.RAST.CDS.3405, Shewanella_sp._NWS_MAG_00001__testmultiplegenomes.RAST.CDS.1872